One subsystem of Reduced_model_CF_WT_P6_Bio142 (LewisLabUCSD/iCHO3K), a genome-scale metabolic model of an organism or community that the file does not name: 4 reactions and 4 genes.

reaction | equation | compartment | EC | gene rule | PMID
Lecithin retinol acyltransferase (11-cis) | phosphatidylcholine + 11-cis-retinol => lysophosphatidylcholine + fatty acid 11-cis-retinol | cytosol | - | Lrat or Awat2 or Dgat1 | -
retinyl ester hydrolase (11-cis) | h2o + fatty acid 11-cis-retinol => H+ + r total 2 position + 11-cis-retinol | cytosol | - | Rpe65 | -
Lecithin retinol acyltransferase (9-cis) | phosphatidylcholine + 9-cis-retinol => lysophosphatidylcholine + fatty acid 9-cis-retinol | cytosol | - | Awat2 or Dgat1 | -
retinyl ester hydrolase (9-cis) | h2o + fatty acid 9-cis-retinol => H+ + r total 2 position + 9-cis-retinol | cytosol | - | Rpe65 | -

Genes: Lrat, Awat2, Dgat1, Rpe65

Subsystem: VITAMIN A METABOLISM